Arachidonic acid metabolism in Homo sapiens (part 1 of 3)
Subsystem of ecModel_batch (SysBioChalmers/EnzymeConstrained_humanModels), a genome-scale metabolic model of Homo sapiens. It holds 546 reactions and 48 genes.

1. (arm)
   arachidonate + H+ + NADPH + O2 -> pmet_HMR_0931  (cytosol)
   Genes: CYP2D6 or CYP3A5 or CYP2E1 or CYP2J2 or CYP1B1

2. (No1)
   2.1786e-05 prot_P10635 [extracellular] + pmet_HMR_0931 [cytosol] -> 7-HETE [cytosol] + H2O [cytosol] + NADP+ [cytosol]
   Genes: CYP2D6

3. (No2)
   2.1786e-05 prot_P20815 [extracellular] + pmet_HMR_0931 [cytosol] -> 7-HETE [cytosol] + H2O [cytosol] + NADP+ [cytosol]
   Genes: CYP3A5

4. (No3)
   1.177e-05 prot_P05181 [extracellular] + pmet_HMR_0931 [cytosol] -> 7-HETE [cytosol] + H2O [cytosol] + NADP+ [cytosol]
   Genes: CYP2E1

5. (No4)
   2.1786e-05 prot_P51589 [extracellular] + pmet_HMR_0931 [cytosol] -> 7-HETE [cytosol] + H2O [cytosol] + NADP+ [cytosol]
   Genes: CYP2J2

6. (No5)
   2.1786e-05 prot_Q16678 [extracellular] + pmet_HMR_0931 [cytosol] -> 7-HETE [cytosol] + H2O [cytosol] + NADP+ [cytosol]
   Genes: CYP1B1

7. (arm)
   arachidonate + H+ + NADPH + O2 -> pmet_HMR_0932  (cytosol)
   Genes: CYP2D6 or CYP3A5 or CYP2E1 or CYP2J2 or CYP1B1

8. (No1)
   2.1786e-05 prot_P10635 [extracellular] + pmet_HMR_0932 [cytosol] -> 8-HETE [cytosol] + H2O [cytosol] + NADP+ [cytosol]
   Genes: CYP2D6

9. (No2)
   2.1786e-05 prot_P20815 [extracellular] + pmet_HMR_0932 [cytosol] -> 8-HETE [cytosol] + H2O [cytosol] + NADP+ [cytosol]
   Genes: CYP3A5

10. (No3)
   1.177e-05 prot_P05181 [extracellular] + pmet_HMR_0932 [cytosol] -> 8-HETE [cytosol] + H2O [cytosol] + NADP+ [cytosol]
   Genes: CYP2E1

11. (No4)
   2.1786e-05 prot_P51589 [extracellular] + pmet_HMR_0932 [cytosol] -> 8-HETE [cytosol] + H2O [cytosol] + NADP+ [cytosol]
   Genes: CYP2J2

12. (No5)
   2.1786e-05 prot_Q16678 [extracellular] + pmet_HMR_0932 [cytosol] -> 8-HETE [cytosol] + H2O [cytosol] + NADP+ [cytosol]
   Genes: CYP1B1

13. (arm)
   arachidonate + H+ + NADPH + O2 -> pmet_HMR_0933  (cytosol)
   Genes: CYP2D6 or CYP3A5 or CYP2E1 or CYP2J2 or CYP1B1

14. (No1)
   2.1786e-05 prot_P10635 [extracellular] + pmet_HMR_0933 [cytosol] -> 9-HETE [cytosol] + H2O [cytosol] + NADP+ [cytosol]
   Genes: CYP2D6

15. (No2)
   2.1786e-05 prot_P20815 [extracellular] + pmet_HMR_0933 [cytosol] -> 9-HETE [cytosol] + H2O [cytosol] + NADP+ [cytosol]
   Genes: CYP3A5

16. (No3)
   1.177e-05 prot_P05181 [extracellular] + pmet_HMR_0933 [cytosol] -> 9-HETE [cytosol] + H2O [cytosol] + NADP+ [cytosol]
   Genes: CYP2E1

17. (No4)
   2.1786e-05 prot_P51589 [extracellular] + pmet_HMR_0933 [cytosol] -> 9-HETE [cytosol] + H2O [cytosol] + NADP+ [cytosol]
   Genes: CYP2J2

18. (No5)
   2.1786e-05 prot_Q16678 [extracellular] + pmet_HMR_0933 [cytosol] -> 9-HETE [cytosol] + H2O [cytosol] + NADP+ [cytosol]
   Genes: CYP1B1

19. (arm)
   arachidonate + H+ + NADPH + O2 -> pmet_HMR_0934  (cytosol)
   Genes: CYP2D6 or CYP3A5 or CYP2E1 or CYP2J2 or CYP1B1

20. (No1)
   2.1786e-05 prot_P10635 [extracellular] + pmet_HMR_0934 [cytosol] -> 10-HETE [cytosol] + H2O [cytosol] + NADP+ [cytosol]
   Genes: CYP2D6

21. (No2)
   2.1786e-05 prot_P20815 [extracellular] + pmet_HMR_0934 [cytosol] -> 10-HETE [cytosol] + H2O [cytosol] + NADP+ [cytosol]
   Genes: CYP3A5

22. (No3)
   1.177e-05 prot_P05181 [extracellular] + pmet_HMR_0934 [cytosol] -> 10-HETE [cytosol] + H2O [cytosol] + NADP+ [cytosol]
   Genes: CYP2E1

23. (No4)
   2.1786e-05 prot_P51589 [extracellular] + pmet_HMR_0934 [cytosol] -> 10-HETE [cytosol] + H2O [cytosol] + NADP+ [cytosol]
   Genes: CYP2J2

24. (No5)
   2.1786e-05 prot_Q16678 [extracellular] + pmet_HMR_0934 [cytosol] -> 10-HETE [cytosol] + H2O [cytosol] + NADP+ [cytosol]
   Genes: CYP1B1

25. (arm)
   arachidonate + H+ + NADPH + O2 -> pmet_HMR_0935  (cytosol)
   Genes: CYP2D6 or CYP3A5 or CYP2E1 or CYP2J2 or CYP1B1

26. (No1)
   2.1786e-05 prot_P10635 [extracellular] + pmet_HMR_0935 [cytosol] -> 11-HETE [cytosol] + H2O [cytosol] + NADP+ [cytosol]
   Genes: CYP2D6

27. (No2)
   2.1786e-05 prot_P20815 [extracellular] + pmet_HMR_0935 [cytosol] -> 11-HETE [cytosol] + H2O [cytosol] + NADP+ [cytosol]
   Genes: CYP3A5

28. (No3)
   1.177e-05 prot_P05181 [extracellular] + pmet_HMR_0935 [cytosol] -> 11-HETE [cytosol] + H2O [cytosol] + NADP+ [cytosol]
   Genes: CYP2E1

29. (No4)
   2.1786e-05 prot_P51589 [extracellular] + pmet_HMR_0935 [cytosol] -> 11-HETE [cytosol] + H2O [cytosol] + NADP+ [cytosol]
   Genes: CYP2J2

30. (No5)
   2.1786e-05 prot_Q16678 [extracellular] + pmet_HMR_0935 [cytosol] -> 11-HETE [cytosol] + H2O [cytosol] + NADP+ [cytosol]
   Genes: CYP1B1

31. (arm)
   arachidonate + H+ + NADPH + O2 -> pmet_HMR_0936  (cytosol)
   Genes: CYP2D6 or CYP3A5 or CYP2E1 or CYP2J2 or CYP1B1

32. (No1)
   2.1786e-05 prot_P10635 [extracellular] + pmet_HMR_0936 [cytosol] -> 13-HETE [cytosol] + H2O [cytosol] + NADP+ [cytosol]
   Genes: CYP2D6

33. (No2)
   2.1786e-05 prot_P20815 [extracellular] + pmet_HMR_0936 [cytosol] -> 13-HETE [cytosol] + H2O [cytosol] + NADP+ [cytosol]
   Genes: CYP3A5

34. (No3)
   1.177e-05 prot_P05181 [extracellular] + pmet_HMR_0936 [cytosol] -> 13-HETE [cytosol] + H2O [cytosol] + NADP+ [cytosol]
   Genes: CYP2E1

35. (No4)
   2.1786e-05 prot_P51589 [extracellular] + pmet_HMR_0936 [cytosol] -> 13-HETE [cytosol] + H2O [cytosol] + NADP+ [cytosol]
   Genes: CYP2J2

36. (No5)
   2.1786e-05 prot_Q16678 [extracellular] + pmet_HMR_0936 [cytosol] -> 13-HETE [cytosol] + H2O [cytosol] + NADP+ [cytosol]
   Genes: CYP1B1

37. (arm)
   arachidonate + H+ + NADPH + O2 -> pmet_HMR_0937  (cytosol)
   Genes: CYP2D6 or CYP3A5 or CYP2E1 or CYP2J2 or CYP1B1

38. (No1)
   2.1786e-05 prot_P10635 [extracellular] + pmet_HMR_0937 [cytosol] -> 16(R)-HETE [cytosol] + H2O [cytosol] + NADP+ [cytosol]
   Genes: CYP2D6

39. (No2)
   2.1786e-05 prot_P20815 [extracellular] + pmet_HMR_0937 [cytosol] -> 16(R)-HETE [cytosol] + H2O [cytosol] + NADP+ [cytosol]
   Genes: CYP3A5

40. (No3)
   1.177e-05 prot_P05181 [extracellular] + pmet_HMR_0937 [cytosol] -> 16(R)-HETE [cytosol] + H2O [cytosol] + NADP+ [cytosol]
   Genes: CYP2E1

41. (No4)
   2.1786e-05 prot_P51589 [extracellular] + pmet_HMR_0937 [cytosol] -> 16(R)-HETE [cytosol] + H2O [cytosol] + NADP+ [cytosol]
   Genes: CYP2J2

42. (No5)
   2.1786e-05 prot_Q16678 [extracellular] + pmet_HMR_0937 [cytosol] -> 16(R)-HETE [cytosol] + H2O [cytosol] + NADP+ [cytosol]
   Genes: CYP1B1

43. (arm)
   arachidonate + H+ + NADPH + O2 -> pmet_HMR_0938  (cytosol)
   Genes: CYP2D6 or CYP3A5 or CYP2E1 or CYP2J2 or CYP1B1

44. (No1)
   2.1786e-05 prot_P10635 [extracellular] + pmet_HMR_0938 [cytosol] -> 17-HETE [cytosol] + H2O [cytosol] + NADP+ [cytosol]
   Genes: CYP2D6

45. (No2)
   2.1786e-05 prot_P20815 [extracellular] + pmet_HMR_0938 [cytosol] -> 17-HETE [cytosol] + H2O [cytosol] + NADP+ [cytosol]
   Genes: CYP3A5

46. (No3)
   1.177e-05 prot_P05181 [extracellular] + pmet_HMR_0938 [cytosol] -> 17-HETE [cytosol] + H2O [cytosol] + NADP+ [cytosol]
   Genes: CYP2E1

47. (No4)
   2.1786e-05 prot_P51589 [extracellular] + pmet_HMR_0938 [cytosol] -> 17-HETE [cytosol] + H2O [cytosol] + NADP+ [cytosol]
   Genes: CYP2J2

48. (No5)
   2.1786e-05 prot_Q16678 [extracellular] + pmet_HMR_0938 [cytosol] -> 17-HETE [cytosol] + H2O [cytosol] + NADP+ [cytosol]
   Genes: CYP1B1

49. (arm)
   arachidonate + H+ + NADPH + O2 -> pmet_HMR_0939  (cytosol)
   Genes: CYP2D6 or CYP3A5 or CYP2E1 or CYP2J2 or CYP1B1

50. (No1)
   2.1786e-05 prot_P10635 [extracellular] + pmet_HMR_0939 [cytosol] -> 18-HETE [cytosol] + H2O [cytosol] + NADP+ [cytosol]
   Genes: CYP2D6

51. (No2)
   2.1786e-05 prot_P20815 [extracellular] + pmet_HMR_0939 [cytosol] -> 18-HETE [cytosol] + H2O [cytosol] + NADP+ [cytosol]
   Genes: CYP3A5

52. (No3)
   1.177e-05 prot_P05181 [extracellular] + pmet_HMR_0939 [cytosol] -> 18-HETE [cytosol] + H2O [cytosol] + NADP+ [cytosol]
   Genes: CYP2E1

53. (No4)
   2.1786e-05 prot_P51589 [extracellular] + pmet_HMR_0939 [cytosol] -> 18-HETE [cytosol] + H2O [cytosol] + NADP+ [cytosol]
   Genes: CYP2J2

54. (No5)
   2.1786e-05 prot_Q16678 [extracellular] + pmet_HMR_0939 [cytosol] -> 18-HETE [cytosol] + H2O [cytosol] + NADP+ [cytosol]
   Genes: CYP1B1

55. (arm)
   arachidonate + H+ + NADPH + O2 -> pmet_HMR_0940  (cytosol)
   Genes: CYP2D6 or CYP3A5 or CYP2E1 or CYP2J2 or CYP1B1

56. (No1)
   2.1786e-05 prot_P10635 [extracellular] + pmet_HMR_0940 [cytosol] -> 19(S)-HETE [cytosol] + H2O [cytosol] + NADP+ [cytosol]
   Genes: CYP2D6

57. (No2)
   2.1786e-05 prot_P20815 [extracellular] + pmet_HMR_0940 [cytosol] -> 19(S)-HETE [cytosol] + H2O [cytosol] + NADP+ [cytosol]
   Genes: CYP3A5

58. (No3)
   1.177e-05 prot_P05181 [extracellular] + pmet_HMR_0940 [cytosol] -> 19(S)-HETE [cytosol] + H2O [cytosol] + NADP+ [cytosol]
   Genes: CYP2E1

59. (No4)
   2.1786e-05 prot_P51589 [extracellular] + pmet_HMR_0940 [cytosol] -> 19(S)-HETE [cytosol] + H2O [cytosol] + NADP+ [cytosol]
   Genes: CYP2J2

60. (No5)
   2.1786e-05 prot_Q16678 [extracellular] + pmet_HMR_0940 [cytosol] -> 19(S)-HETE [cytosol] + H2O [cytosol] + NADP+ [cytosol]
   Genes: CYP1B1

61. (arm)
   arachidonate + H+ + NADPH + O2 -> pmet_HMR_0942  (cytosol)
   Genes: CYP2D6 or CYP3A5 or CYP2E1 or CYP2J2 or CYP1B1

62. (No1)
   2.1786e-05 prot_P10635 [extracellular] + pmet_HMR_0942 [cytosol] -> 5,6-EET [cytosol] + H2O [cytosol] + NADP+ [cytosol]
   Genes: CYP2D6

63. (arm)
   5,6-EET + H2O -> pmet_HMR_0945  (cytosol)
   Genes: EPHX2 or EPHX1

64. (No1)
   5.5556e-05 prot_P34913 [extracellular] + pmet_HMR_0945 [cytosol] -> 5,6-DHET [cytosol]
   Genes: EPHX2

65. (No2)
   0.00020745 prot_P07099 [extracellular] + pmet_HMR_0945 [cytosol] -> 5,6-DHET [cytosol]
   Genes: EPHX1

66. (No2)
   2.1786e-05 prot_P20815 [extracellular] + pmet_HMR_0942 [cytosol] -> 5,6-EET [cytosol] + H2O [cytosol] + NADP+ [cytosol]
   Genes: CYP3A5

67. (No3)
   1.177e-05 prot_P05181 [extracellular] + pmet_HMR_0942 [cytosol] -> 5,6-EET [cytosol] + H2O [cytosol] + NADP+ [cytosol]
   Genes: CYP2E1

68. (No4)
   2.1786e-05 prot_P51589 [extracellular] + pmet_HMR_0942 [cytosol] -> 5,6-EET [cytosol] + H2O [cytosol] + NADP+ [cytosol]
   Genes: CYP2J2

69. (No5)
   2.1786e-05 prot_Q16678 [extracellular] + pmet_HMR_0942 [cytosol] -> 5,6-EET [cytosol] + H2O [cytosol] + NADP+ [cytosol]
   Genes: CYP1B1

70. (arm)
   arachidonate + FADH2 + O2 -> pmet_HMR_0943  (cytosol)
   Genes: CYP2D6 or CYP3A5 or CYP2E1 or CYP2J2 or CYP1B1

71. (No1)
   2.2694e-06 prot_P10635 [extracellular] + pmet_HMR_0943 [cytosol] -> 5,6-EET [cytosol] + FAD [cytosol] + H2O [cytosol]
   Genes: CYP2D6

72. (No2)
   2.2694e-06 prot_P20815 [extracellular] + pmet_HMR_0943 [cytosol] -> 5,6-EET [cytosol] + FAD [cytosol] + H2O [cytosol]
   Genes: CYP3A5

73. (No3)
   1.7147e-05 prot_P05181 [extracellular] + pmet_HMR_0943 [cytosol] -> 5,6-EET [cytosol] + FAD [cytosol] + H2O [cytosol]
   Genes: CYP2E1

74. (No4)
   2.2694e-06 prot_P51589 [extracellular] + pmet_HMR_0943 [cytosol] -> 5,6-EET [cytosol] + FAD [cytosol] + H2O [cytosol]
   Genes: CYP2J2

75. (No5)
   2.2694e-06 prot_Q16678 [extracellular] + pmet_HMR_0943 [cytosol] -> 5,6-EET [cytosol] + FAD [cytosol] + H2O [cytosol]
   Genes: CYP1B1

76. (arm)
   arachidonate + FADH2 + O2 -> pmet_HMR_0944  (endoplasmic reticulum)
   Genes: CYP2D6 or CYP3A5 or CYP2E1 or CYP2J2 or CYP1B1

77. (No1)
   2.2694e-06 prot_P10635 [extracellular] + pmet_HMR_0944 [endoplasmic reticulum] -> 5,6-EET [endoplasmic reticulum] + FAD [endoplasmic reticulum] + H2O [endoplasmic reticulum]
   Genes: CYP2D6

78. (No2)
   2.2694e-06 prot_P20815 [extracellular] + pmet_HMR_0944 [endoplasmic reticulum] -> 5,6-EET [endoplasmic reticulum] + FAD [endoplasmic reticulum] + H2O [endoplasmic reticulum]
   Genes: CYP3A5

79. (No3)
   1.7147e-05 prot_P05181 [extracellular] + pmet_HMR_0944 [endoplasmic reticulum] -> 5,6-EET [endoplasmic reticulum] + FAD [endoplasmic reticulum] + H2O [endoplasmic reticulum]
   Genes: CYP2E1

80. (No4)
   2.2694e-06 prot_P51589 [extracellular] + pmet_HMR_0944 [endoplasmic reticulum] -> 5,6-EET [endoplasmic reticulum] + FAD [endoplasmic reticulum] + H2O [endoplasmic reticulum]
   Genes: CYP2J2

81. (No5)
   2.2694e-06 prot_Q16678 [extracellular] + pmet_HMR_0944 [endoplasmic reticulum] -> 5,6-EET [endoplasmic reticulum] + FAD [endoplasmic reticulum] + H2O [endoplasmic reticulum]
   Genes: CYP1B1

82. (arm)
   arachidonate + H+ + NADPH + O2 -> pmet_HMR_0946  (cytosol)
   Genes: CYP2D6 or CYP3A5 or CYP2E1 or CYP2J2 or CYP1B1

83. (No1)
   2.1786e-05 prot_P10635 [extracellular] + pmet_HMR_0946 [cytosol] -> 8,9-EET [cytosol] + H2O [cytosol] + NADP+ [cytosol]
   Genes: CYP2D6

84. (arm)
   8,9-EET + H2O -> pmet_HMR_0949  (cytosol)
   Genes: EPHX2 or EPHX1

85. (No1)
   5.5556e-05 prot_P34913 [extracellular] + pmet_HMR_0949 [cytosol] -> 8,9-DHET [cytosol]
   Genes: EPHX2

86. (No2)
   0.00020745 prot_P07099 [extracellular] + pmet_HMR_0949 [cytosol] -> 8,9-DHET [cytosol]
   Genes: EPHX1

87. (No2)
   2.1786e-05 prot_P20815 [extracellular] + pmet_HMR_0946 [cytosol] -> 8,9-EET [cytosol] + H2O [cytosol] + NADP+ [cytosol]
   Genes: CYP3A5

88. (No3)
   1.177e-05 prot_P05181 [extracellular] + pmet_HMR_0946 [cytosol] -> 8,9-EET [cytosol] + H2O [cytosol] + NADP+ [cytosol]
   Genes: CYP2E1

89. (No4)
   2.1786e-05 prot_P51589 [extracellular] + pmet_HMR_0946 [cytosol] -> 8,9-EET [cytosol] + H2O [cytosol] + NADP+ [cytosol]
   Genes: CYP2J2

90. (No5)
   2.1786e-05 prot_Q16678 [extracellular] + pmet_HMR_0946 [cytosol] -> 8,9-EET [cytosol] + H2O [cytosol] + NADP+ [cytosol]
   Genes: CYP1B1

91. (arm)
   arachidonate + FADH2 + O2 -> pmet_HMR_0947  (cytosol)
   Genes: CYP2D6 or CYP3A5 or CYP2E1 or CYP2J2 or CYP1B1

92. (No1)
   2.2694e-06 prot_P10635 [extracellular] + pmet_HMR_0947 [cytosol] -> 8,9-EET [cytosol] + FAD [cytosol] + H2O [cytosol]
   Genes: CYP2D6

93. (No2)
   2.2694e-06 prot_P20815 [extracellular] + pmet_HMR_0947 [cytosol] -> 8,9-EET [cytosol] + FAD [cytosol] + H2O [cytosol]
   Genes: CYP3A5

94. (No3)
   1.7147e-05 prot_P05181 [extracellular] + pmet_HMR_0947 [cytosol] -> 8,9-EET [cytosol] + FAD [cytosol] + H2O [cytosol]
   Genes: CYP2E1

95. (No4)
   2.2694e-06 prot_P51589 [extracellular] + pmet_HMR_0947 [cytosol] -> 8,9-EET [cytosol] + FAD [cytosol] + H2O [cytosol]
   Genes: CYP2J2

96. (No5)
   2.2694e-06 prot_Q16678 [extracellular] + pmet_HMR_0947 [cytosol] -> 8,9-EET [cytosol] + FAD [cytosol] + H2O [cytosol]
   Genes: CYP1B1

97. (arm)
   arachidonate + FADH2 + O2 -> pmet_HMR_0948  (endoplasmic reticulum)
   Genes: CYP2D6 or CYP3A5 or CYP2E1 or CYP2J2 or CYP1B1

98. (No1)
   2.2694e-06 prot_P10635 [extracellular] + pmet_HMR_0948 [endoplasmic reticulum] -> 8,9-EET [endoplasmic reticulum] + FAD [endoplasmic reticulum] + H2O [endoplasmic reticulum]
   Genes: CYP2D6

99. (No2)
   2.2694e-06 prot_P20815 [extracellular] + pmet_HMR_0948 [endoplasmic reticulum] -> 8,9-EET [endoplasmic reticulum] + FAD [endoplasmic reticulum] + H2O [endoplasmic reticulum]
   Genes: CYP3A5

100. (No3)
   1.7147e-05 prot_P05181 [extracellular] + pmet_HMR_0948 [endoplasmic reticulum] -> 8,9-EET [endoplasmic reticulum] + FAD [endoplasmic reticulum] + H2O [endoplasmic reticulum]
   Genes: CYP2E1

101. (No4)
   2.2694e-06 prot_P51589 [extracellular] + pmet_HMR_0948 [endoplasmic reticulum] -> 8,9-EET [endoplasmic reticulum] + FAD [endoplasmic reticulum] + H2O [endoplasmic reticulum]
   Genes: CYP2J2

102. (No5)
   2.2694e-06 prot_Q16678 [extracellular] + pmet_HMR_0948 [endoplasmic reticulum] -> 8,9-EET [endoplasmic reticulum] + FAD [endoplasmic reticulum] + H2O [endoplasmic reticulum]
   Genes: CYP1B1

103. (arm)
   arachidonate + H+ + NADPH + O2 -> pmet_HMR_0950  (cytosol)
   Genes: CYP2D6 or CYP3A5 or CYP2E1 or CYP2J2 or CYP1B1

104. (No1)
   2.1786e-05 prot_P10635 [extracellular] + pmet_HMR_0950 [cytosol] -> 11,12-EET [cytosol] + H2O [cytosol] + NADP+ [cytosol]
   Genes: CYP2D6

105. (arm)
   11,12-EET + H2O -> pmet_HMR_0953  (cytosol)
   Genes: EPHX2 or EPHX1

106. (No1)
   5.5556e-05 prot_P34913 [extracellular] + pmet_HMR_0953 [cytosol] -> 11,12-DHET [cytosol]
   Genes: EPHX2

107. (No2)
   0.00020745 prot_P07099 [extracellular] + pmet_HMR_0953 [cytosol] -> 11,12-DHET [cytosol]
   Genes: EPHX1

108. (arm)
   11,12-EET + ATP + CoA + 2 H2O + NAD+ + O2 -> pmet_HMR_1065  (cytosol)
   Genes: ACAA1 or HSD17B10 or HADHA or ACOX3 or ACOT7 or ACOT8 or ACOT2 or ECHS1 or SLC27A1 or HSD17B4 or HADHB or HADH or SLC27A2 or SLC27A3 or AASDH or ACOX1 or ACSF2 or SLC27A4 or ACAA2 or ACSF3 or ACOT1 or AMACR

109. (No1)
   1.8769e-05 prot_P09110 [extracellular] + pmet_HMR_1065 [cytosol] -> 9,10-epoxy-(6Z,12Z)-octadecadienoic acid [cytosol] + acetyl-CoA [cytosol] + AMP [cytosol] + H2O2 [cytosol] + NADH [cytosol] + PPi [cytosol]
   Genes: ACAA1

110. (arm)
   9,10-epoxy-(6Z,12Z)-octadecadienoic acid + ATP + CoA + 2 H2O + NAD+ + O2 -> pmet_HMR_1066  (cytosol)
   Genes: ACAA1 or HSD17B10 or HADHA or ACOX3 or ACOT7 or ACOT8 or ACOT2 or ECHS1 or SLC27A1 or HSD17B4 or HADHB or HADH or SLC27A2 or SLC27A3 or AASDH or ACOX1 or ACSF2 or SLC27A4 or ACAA2 or ACSF3 or ACOT1 or AMACR

111. (No1)
   1.8769e-05 prot_P09110 [extracellular] + pmet_HMR_1066 [cytosol] -> 7,8-epoxy-(4Z,10Z)-hexadecadienoic acid [cytosol] + acetyl-CoA [cytosol] + AMP [cytosol] + 2 H+ [cytosol] + H2O2 [cytosol] + NADH [cytosol] + PPi [cytosol]
   Genes: ACAA1

112. (arm)
   7,8-epoxy-(4Z,10Z)-hexadecadienoic acid + ATP + CoA + 2 H2O + NAD+ + O2 -> pmet_HMR_1067  (cytosol)
   Genes: ACAA1 or HSD17B10 or HADHA or ACOX3 or ACOT7 or ACOT8 or ACOT2 or ECHS1 or SLC27A1 or HSD17B4 or HADHB or HADH or SLC27A2 or SLC27A3 or AASDH or ACOX1 or ACSF2 or SLC27A4 or ACAA2 or ACSF3 or ACOT1 or AMACR

113. (No1)
   1.8769e-05 prot_P09110 [extracellular] + pmet_HMR_1067 [cytosol] -> 5,6-epoxy-(8Z)-tetradecenoic acid [cytosol] + acetyl-CoA [cytosol] + AMP [cytosol] + H2O2 [cytosol] + NADH [cytosol] + PPi [cytosol]
   Genes: ACAA1

114. (No2)
   1.5288e-07 prot_Q99714 [extracellular] + pmet_HMR_1067 [cytosol] -> 5,6-epoxy-(8Z)-tetradecenoic acid [cytosol] + acetyl-CoA [cytosol] + AMP [cytosol] + H2O2 [cytosol] + NADH [cytosol] + PPi [cytosol]
   Genes: HSD17B10

115. (No3)
   2.3837e-06 prot_P40939 [extracellular] + pmet_HMR_1067 [cytosol] -> 5,6-epoxy-(8Z)-tetradecenoic acid [cytosol] + acetyl-CoA [cytosol] + AMP [cytosol] + H2O2 [cytosol] + NADH [cytosol] + PPi [cytosol]
   Genes: HADHA

116. (No4)
   12.8601 prot_O15254 [extracellular] + pmet_HMR_1067 [cytosol] -> 5,6-epoxy-(8Z)-tetradecenoic acid [cytosol] + acetyl-CoA [cytosol] + AMP [cytosol] + H2O2 [cytosol] + NADH [cytosol] + PPi [cytosol]
   Genes: ACOX3

117. (No5)
   8.4175e-07 prot_O00154 [extracellular] + pmet_HMR_1067 [cytosol] -> 5,6-epoxy-(8Z)-tetradecenoic acid [cytosol] + acetyl-CoA [cytosol] + AMP [cytosol] + H2O2 [cytosol] + NADH [cytosol] + PPi [cytosol]
   Genes: ACOT7

118. (No6)
   1.5964e-07 prot_O14734 [extracellular] + pmet_HMR_1067 [cytosol] -> 5,6-epoxy-(8Z)-tetradecenoic acid [cytosol] + acetyl-CoA [cytosol] + AMP [cytosol] + H2O2 [cytosol] + NADH [cytosol] + PPi [cytosol]
   Genes: ACOT8

119. (No7)
   8.4175e-07 prot_P49753 [extracellular] + pmet_HMR_1067 [cytosol] -> 5,6-epoxy-(8Z)-tetradecenoic acid [cytosol] + acetyl-CoA [cytosol] + AMP [cytosol] + H2O2 [cytosol] + NADH [cytosol] + PPi [cytosol]
   Genes: ACOT2

120. (No8)
   4.9017e-08 prot_P30084 [extracellular] + pmet_HMR_1067 [cytosol] -> 5,6-epoxy-(8Z)-tetradecenoic acid [cytosol] + acetyl-CoA [cytosol] + AMP [cytosol] + H2O2 [cytosol] + NADH [cytosol] + PPi [cytosol]
   Genes: ECHS1

121. (No9)
   4.6296e-05 prot_Q6PCB7 [extracellular] + pmet_HMR_1067 [cytosol] -> 5,6-epoxy-(8Z)-tetradecenoic acid [cytosol] + acetyl-CoA [cytosol] + AMP [cytosol] + H2O2 [cytosol] + NADH [cytosol] + PPi [cytosol]
   Genes: SLC27A1

122. (No10)
   1.4172e-06 prot_P51659 [extracellular] + pmet_HMR_1067 [cytosol] -> 5,6-epoxy-(8Z)-tetradecenoic acid [cytosol] + acetyl-CoA [cytosol] + AMP [cytosol] + H2O2 [cytosol] + NADH [cytosol] + PPi [cytosol]
   Genes: HSD17B4

123. (No11)
   1.8769e-05 prot_P55084 [extracellular] + pmet_HMR_1067 [cytosol] -> 5,6-epoxy-(8Z)-tetradecenoic acid [cytosol] + acetyl-CoA [cytosol] + AMP [cytosol] + H2O2 [cytosol] + NADH [cytosol] + PPi [cytosol]
   Genes: HADHB

124. (No12)
   1.5288e-07 prot_Q16836 [extracellular] + pmet_HMR_1067 [cytosol] -> 5,6-epoxy-(8Z)-tetradecenoic acid [cytosol] + acetyl-CoA [cytosol] + AMP [cytosol] + H2O2 [cytosol] + NADH [cytosol] + PPi [cytosol]
   Genes: HADH

125. (No13)
   0.0095785 prot_O14975 [extracellular] + pmet_HMR_1067 [cytosol] -> 5,6-epoxy-(8Z)-tetradecenoic acid [cytosol] + acetyl-CoA [cytosol] + AMP [cytosol] + H2O2 [cytosol] + NADH [cytosol] + PPi [cytosol]
   Genes: SLC27A2

126. (No14)
   4.6296e-05 prot_Q5K4L6 [extracellular] + pmet_HMR_1067 [cytosol] -> 5,6-epoxy-(8Z)-tetradecenoic acid [cytosol] + acetyl-CoA [cytosol] + AMP [cytosol] + H2O2 [cytosol] + NADH [cytosol] + PPi [cytosol]
   Genes: SLC27A3

127. (No15)
   4.6296e-05 prot_Q4L235 [extracellular] + pmet_HMR_1067 [cytosol] -> 5,6-epoxy-(8Z)-tetradecenoic acid [cytosol] + acetyl-CoA [cytosol] + AMP [cytosol] + H2O2 [cytosol] + NADH [cytosol] + PPi [cytosol]
   Genes: AASDH

128. (No16)
   12.8601 prot_Q15067 [extracellular] + pmet_HMR_1067 [cytosol] -> 5,6-epoxy-(8Z)-tetradecenoic acid [cytosol] + acetyl-CoA [cytosol] + AMP [cytosol] + H2O2 [cytosol] + NADH [cytosol] + PPi [cytosol]
   Genes: ACOX1

129. (No17)
   4.6296e-05 prot_Q96CM8 [extracellular] + pmet_HMR_1067 [cytosol] -> 5,6-epoxy-(8Z)-tetradecenoic acid [cytosol] + acetyl-CoA [cytosol] + AMP [cytosol] + H2O2 [cytosol] + NADH [cytosol] + PPi [cytosol]
   Genes: ACSF2

130. (No18)
   4.6296e-05 prot_Q6P1M0 [extracellular] + pmet_HMR_1067 [cytosol] -> 5,6-epoxy-(8Z)-tetradecenoic acid [cytosol] + acetyl-CoA [cytosol] + AMP [cytosol] + H2O2 [cytosol] + NADH [cytosol] + PPi [cytosol]
   Genes: SLC27A4

131. (No19)
   1.8769e-05 prot_P42765 [extracellular] + pmet_HMR_1067 [cytosol] -> 5,6-epoxy-(8Z)-tetradecenoic acid [cytosol] + acetyl-CoA [cytosol] + AMP [cytosol] + H2O2 [cytosol] + NADH [cytosol] + PPi [cytosol]
   Genes: ACAA2

132. (No20)
   4.6296e-05 prot_Q4G176 [extracellular] + pmet_HMR_1067 [cytosol] -> 5,6-epoxy-(8Z)-tetradecenoic acid [cytosol] + acetyl-CoA [cytosol] + AMP [cytosol] + H2O2 [cytosol] + NADH [cytosol] + PPi [cytosol]
   Genes: ACSF3

133. (No21)
   8.4175e-07 prot_Q86TX2 [extracellular] + pmet_HMR_1067 [cytosol] -> 5,6-epoxy-(8Z)-tetradecenoic acid [cytosol] + acetyl-CoA [cytosol] + AMP [cytosol] + H2O2 [cytosol] + NADH [cytosol] + PPi [cytosol]
   Genes: ACOT1

134. (No22)
   4.5612e-06 prot_Q9UHK6 [extracellular] + pmet_HMR_1067 [cytosol] -> 5,6-epoxy-(8Z)-tetradecenoic acid [cytosol] + acetyl-CoA [cytosol] + AMP [cytosol] + H2O2 [cytosol] + NADH [cytosol] + PPi [cytosol]
   Genes: AMACR

135. (No2)
   1.5288e-07 prot_Q99714 [extracellular] + pmet_HMR_1066 [cytosol] -> 7,8-epoxy-(4Z,10Z)-hexadecadienoic acid [cytosol] + acetyl-CoA [cytosol] + AMP [cytosol] + 2 H+ [cytosol] + H2O2 [cytosol] + NADH [cytosol] + PPi [cytosol]
   Genes: HSD17B10

136. (No3)
   2.3837e-06 prot_P40939 [extracellular] + pmet_HMR_1066 [cytosol] -> 7,8-epoxy-(4Z,10Z)-hexadecadienoic acid [cytosol] + acetyl-CoA [cytosol] + AMP [cytosol] + 2 H+ [cytosol] + H2O2 [cytosol] + NADH [cytosol] + PPi [cytosol]
   Genes: HADHA

137. (No4)
   12.8601 prot_O15254 [extracellular] + pmet_HMR_1066 [cytosol] -> 7,8-epoxy-(4Z,10Z)-hexadecadienoic acid [cytosol] + acetyl-CoA [cytosol] + AMP [cytosol] + 2 H+ [cytosol] + H2O2 [cytosol] + NADH [cytosol] + PPi [cytosol]
   Genes: ACOX3

138. (No5)
   8.4175e-07 prot_O00154 [extracellular] + pmet_HMR_1066 [cytosol] -> 7,8-epoxy-(4Z,10Z)-hexadecadienoic acid [cytosol] + acetyl-CoA [cytosol] + AMP [cytosol] + 2 H+ [cytosol] + H2O2 [cytosol] + NADH [cytosol] + PPi [cytosol]
   Genes: ACOT7

139. (No6)
   1.5964e-07 prot_O14734 [extracellular] + pmet_HMR_1066 [cytosol] -> 7,8-epoxy-(4Z,10Z)-hexadecadienoic acid [cytosol] + acetyl-CoA [cytosol] + AMP [cytosol] + 2 H+ [cytosol] + H2O2 [cytosol] + NADH [cytosol] + PPi [cytosol]
   Genes: ACOT8

140. (No7)
   8.4175e-07 prot_P49753 [extracellular] + pmet_HMR_1066 [cytosol] -> 7,8-epoxy-(4Z,10Z)-hexadecadienoic acid [cytosol] + acetyl-CoA [cytosol] + AMP [cytosol] + 2 H+ [cytosol] + H2O2 [cytosol] + NADH [cytosol] + PPi [cytosol]
   Genes: ACOT2

141. (No8)
   4.9017e-08 prot_P30084 [extracellular] + pmet_HMR_1066 [cytosol] -> 7,8-epoxy-(4Z,10Z)-hexadecadienoic acid [cytosol] + acetyl-CoA [cytosol] + AMP [cytosol] + 2 H+ [cytosol] + H2O2 [cytosol] + NADH [cytosol] + PPi [cytosol]
   Genes: ECHS1

142. (No9)
   4.6296e-05 prot_Q6PCB7 [extracellular] + pmet_HMR_1066 [cytosol] -> 7,8-epoxy-(4Z,10Z)-hexadecadienoic acid [cytosol] + acetyl-CoA [cytosol] + AMP [cytosol] + 2 H+ [cytosol] + H2O2 [cytosol] + NADH [cytosol] + PPi [cytosol]
   Genes: SLC27A1

143. (No10)
   1.4172e-06 prot_P51659 [extracellular] + pmet_HMR_1066 [cytosol] -> 7,8-epoxy-(4Z,10Z)-hexadecadienoic acid [cytosol] + acetyl-CoA [cytosol] + AMP [cytosol] + 2 H+ [cytosol] + H2O2 [cytosol] + NADH [cytosol] + PPi [cytosol]
   Genes: HSD17B4

144. (No11)
   1.8769e-05 prot_P55084 [extracellular] + pmet_HMR_1066 [cytosol] -> 7,8-epoxy-(4Z,10Z)-hexadecadienoic acid [cytosol] + acetyl-CoA [cytosol] + AMP [cytosol] + 2 H+ [cytosol] + H2O2 [cytosol] + NADH [cytosol] + PPi [cytosol]
   Genes: HADHB

145. (No12)
   1.5288e-07 prot_Q16836 [extracellular] + pmet_HMR_1066 [cytosol] -> 7,8-epoxy-(4Z,10Z)-hexadecadienoic acid [cytosol] + acetyl-CoA [cytosol] + AMP [cytosol] + 2 H+ [cytosol] + H2O2 [cytosol] + NADH [cytosol] + PPi [cytosol]
   Genes: HADH

146. (No13)
   0.0095785 prot_O14975 [extracellular] + pmet_HMR_1066 [cytosol] -> 7,8-epoxy-(4Z,10Z)-hexadecadienoic acid [cytosol] + acetyl-CoA [cytosol] + AMP [cytosol] + 2 H+ [cytosol] + H2O2 [cytosol] + NADH [cytosol] + PPi [cytosol]
   Genes: SLC27A2

147. (No14)
   4.6296e-05 prot_Q5K4L6 [extracellular] + pmet_HMR_1066 [cytosol] -> 7,8-epoxy-(4Z,10Z)-hexadecadienoic acid [cytosol] + acetyl-CoA [cytosol] + AMP [cytosol] + 2 H+ [cytosol] + H2O2 [cytosol] + NADH [cytosol] + PPi [cytosol]
   Genes: SLC27A3

148. (No15)
   4.6296e-05 prot_Q4L235 [extracellular] + pmet_HMR_1066 [cytosol] -> 7,8-epoxy-(4Z,10Z)-hexadecadienoic acid [cytosol] + acetyl-CoA [cytosol] + AMP [cytosol] + 2 H+ [cytosol] + H2O2 [cytosol] + NADH [cytosol] + PPi [cytosol]
   Genes: AASDH

149. (No16)
   12.8601 prot_Q15067 [extracellular] + pmet_HMR_1066 [cytosol] -> 7,8-epoxy-(4Z,10Z)-hexadecadienoic acid [cytosol] + acetyl-CoA [cytosol] + AMP [cytosol] + 2 H+ [cytosol] + H2O2 [cytosol] + NADH [cytosol] + PPi [cytosol]
   Genes: ACOX1

150. (No17)
   4.6296e-05 prot_Q96CM8 [extracellular] + pmet_HMR_1066 [cytosol] -> 7,8-epoxy-(4Z,10Z)-hexadecadienoic acid [cytosol] + acetyl-CoA [cytosol] + AMP [cytosol] + 2 H+ [cytosol] + H2O2 [cytosol] + NADH [cytosol] + PPi [cytosol]
   Genes: ACSF2

151. (No18)
   4.6296e-05 prot_Q6P1M0 [extracellular] + pmet_HMR_1066 [cytosol] -> 7,8-epoxy-(4Z,10Z)-hexadecadienoic acid [cytosol] + acetyl-CoA [cytosol] + AMP [cytosol] + 2 H+ [cytosol] + H2O2 [cytosol] + NADH [cytosol] + PPi [cytosol]
   Genes: SLC27A4

152. (No19)
   1.8769e-05 prot_P42765 [extracellular] + pmet_HMR_1066 [cytosol] -> 7,8-epoxy-(4Z,10Z)-hexadecadienoic acid [cytosol] + acetyl-CoA [cytosol] + AMP [cytosol] + 2 H+ [cytosol] + H2O2 [cytosol] + NADH [cytosol] + PPi [cytosol]
   Genes: ACAA2

153. (No20)
   4.6296e-05 prot_Q4G176 [extracellular] + pmet_HMR_1066 [cytosol] -> 7,8-epoxy-(4Z,10Z)-hexadecadienoic acid [cytosol] + acetyl-CoA [cytosol] + AMP [cytosol] + 2 H+ [cytosol] + H2O2 [cytosol] + NADH [cytosol] + PPi [cytosol]
   Genes: ACSF3

154. (No21)
   8.4175e-07 prot_Q86TX2 [extracellular] + pmet_HMR_1066 [cytosol] -> 7,8-epoxy-(4Z,10Z)-hexadecadienoic acid [cytosol] + acetyl-CoA [cytosol] + AMP [cytosol] + 2 H+ [cytosol] + H2O2 [cytosol] + NADH [cytosol] + PPi [cytosol]
   Genes: ACOT1

155. (No22)
   4.5612e-06 prot_Q9UHK6 [extracellular] + pmet_HMR_1066 [cytosol] -> 7,8-epoxy-(4Z,10Z)-hexadecadienoic acid [cytosol] + acetyl-CoA [cytosol] + AMP [cytosol] + 2 H+ [cytosol] + H2O2 [cytosol] + NADH [cytosol] + PPi [cytosol]
   Genes: AMACR

156. (No2)
   1.5288e-07 prot_Q99714 [extracellular] + pmet_HMR_1065 [cytosol] -> 9,10-epoxy-(6Z,12Z)-octadecadienoic acid [cytosol] + acetyl-CoA [cytosol] + AMP [cytosol] + H2O2 [cytosol] + NADH [cytosol] + PPi [cytosol]
   Genes: HSD17B10

157. (No3)
   2.3837e-06 prot_P40939 [extracellular] + pmet_HMR_1065 [cytosol] -> 9,10-epoxy-(6Z,12Z)-octadecadienoic acid [cytosol] + acetyl-CoA [cytosol] + AMP [cytosol] + H2O2 [cytosol] + NADH [cytosol] + PPi [cytosol]
   Genes: HADHA

158. (No4)
   12.8601 prot_O15254 [extracellular] + pmet_HMR_1065 [cytosol] -> 9,10-epoxy-(6Z,12Z)-octadecadienoic acid [cytosol] + acetyl-CoA [cytosol] + AMP [cytosol] + H2O2 [cytosol] + NADH [cytosol] + PPi [cytosol]
   Genes: ACOX3

159. (No5)
   8.4175e-07 prot_O00154 [extracellular] + pmet_HMR_1065 [cytosol] -> 9,10-epoxy-(6Z,12Z)-octadecadienoic acid [cytosol] + acetyl-CoA [cytosol] + AMP [cytosol] + H2O2 [cytosol] + NADH [cytosol] + PPi [cytosol]
   Genes: ACOT7

160. (No6)
   pmet_HMR_1065 [cytosol] + 1.5964e-07 prot_O14734 [extracellular] -> 9,10-epoxy-(6Z,12Z)-octadecadienoic acid [cytosol] + acetyl-CoA [cytosol] + AMP [cytosol] + H2O2 [cytosol] + NADH [cytosol] + PPi [cytosol]
   Genes: ACOT8

161. (No7)
   8.4175e-07 prot_P49753 [extracellular] + pmet_HMR_1065 [cytosol] -> 9,10-epoxy-(6Z,12Z)-octadecadienoic acid [cytosol] + acetyl-CoA [cytosol] + AMP [cytosol] + H2O2 [cytosol] + NADH [cytosol] + PPi [cytosol]
   Genes: ACOT2

162. (No8)
   4.9017e-08 prot_P30084 [extracellular] + pmet_HMR_1065 [cytosol] -> 9,10-epoxy-(6Z,12Z)-octadecadienoic acid [cytosol] + acetyl-CoA [cytosol] + AMP [cytosol] + H2O2 [cytosol] + NADH [cytosol] + PPi [cytosol]
   Genes: ECHS1

163. (No9)
   pmet_HMR_1065 [cytosol] + 4.6296e-05 prot_Q6PCB7 [extracellular] -> 9,10-epoxy-(6Z,12Z)-octadecadienoic acid [cytosol] + acetyl-CoA [cytosol] + AMP [cytosol] + H2O2 [cytosol] + NADH [cytosol] + PPi [cytosol]
   Genes: SLC27A1

164. (No10)
   1.4172e-06 prot_P51659 [extracellular] + pmet_HMR_1065 [cytosol] -> 9,10-epoxy-(6Z,12Z)-octadecadienoic acid [cytosol] + acetyl-CoA [cytosol] + AMP [cytosol] + H2O2 [cytosol] + NADH [cytosol] + PPi [cytosol]
   Genes: HSD17B4

165. (No11)
   1.8769e-05 prot_P55084 [extracellular] + pmet_HMR_1065 [cytosol] -> 9,10-epoxy-(6Z,12Z)-octadecadienoic acid [cytosol] + acetyl-CoA [cytosol] + AMP [cytosol] + H2O2 [cytosol] + NADH [cytosol] + PPi [cytosol]
   Genes: HADHB

166. (No12)
   1.5288e-07 prot_Q16836 [extracellular] + pmet_HMR_1065 [cytosol] -> 9,10-epoxy-(6Z,12Z)-octadecadienoic acid [cytosol] + acetyl-CoA [cytosol] + AMP [cytosol] + H2O2 [cytosol] + NADH [cytosol] + PPi [cytosol]
   Genes: HADH

167. (No13)
   0.0095785 prot_O14975 [extracellular] + pmet_HMR_1065 [cytosol] -> 9,10-epoxy-(6Z,12Z)-octadecadienoic acid [cytosol] + acetyl-CoA [cytosol] + AMP [cytosol] + H2O2 [cytosol] + NADH [cytosol] + PPi [cytosol]
   Genes: SLC27A2

168. (No14)
   pmet_HMR_1065 [cytosol] + 4.6296e-05 prot_Q5K4L6 [extracellular] -> 9,10-epoxy-(6Z,12Z)-octadecadienoic acid [cytosol] + acetyl-CoA [cytosol] + AMP [cytosol] + H2O2 [cytosol] + NADH [cytosol] + PPi [cytosol]
   Genes: SLC27A3